A KEGG organism pathway
Organism: Psychrobacillus sp. L3 (Prokaryotes > Bacteria > Bacilli > Psychrobacillus)
Projected from a reference pathway through KEGG orthologs, so not all of it need apply to this organism.
Only part of this genome's gene assignments is listed here.

Reactions
- 3-(Imidazol-4-yl)-2-oxopropyl phosphate <=> L-Histidinol phosphate. L-Histidinol phosphate + 2-Oxoglutarate <=> 3-(Imidazol-4-yl)-2-oxopropyl phosphate + L-Glutamate (R03243, EC 2.6.1.9). Catalysed by histidinol-phosphate aminotransferase: hisC (ACEPXD_07400).
- Urocanate => 4-Imidazolone-5-propanoate. 4-Imidazolone-5-propanoate <=> Urocanate + H2O (R02914, EC 4.2.1.49). Catalysed by urocanate hydratase: hutU (ACEPXD_02165), hutU (ACEPXD_12305), hutU (ACEPXD_12315).

Name of this pathway: Histidine metabolism - Psychrobacillus sp. L3
KEGG pathway psyl00340
Class: Metabolism > Amino acid metabolism
